One subsystem of 43142 (SBRG/Pseudomonas_putida_GEMs), a genome-scale metabolic model of an organism or community that the file does not name: 53 reactions and 70 genes.
The model file names no subsystems; reactions are grouped by the subsystem or pathway that their identifiers have in BiGG, VMH, KEGG or MetaCyc, so a group may be only a fragment of its pathway.

1. 1 3 diaminopromane transport via ABC system periplasm
   1 3 Diaminopropane [compartment p] + ATP [cytosol] + H2O [cytosol] → 1 3 Diaminopropane [cytosol] + ADP [cytosol] + H+ [cytosol] + Phosphate [cytosol]

2. cadaverine transport via ABC system periplasm
   1,5-Diaminopentane [compartment p] + ATP [cytosol] + H2O [cytosol] → 1,5-Diaminopentane [cytosol] + ADP [cytosol] + H+ [cytosol] + Phosphate [cytosol]

3. GABA transport via ABC system periplasm
   4-Aminobutanoate [compartment p] + ATP [cytosol] + H2O [cytosol] → 4-Aminobutanoate [cytosol] + ADP [cytosol] + H+ [cytosol] + Phosphate [cytosol]
   Genes: PP_3814 and PP_3815 and PP_3816 and PP_3817

4. cis 4 Hydroxy D proline transport via ABC system
   Cis 4 Hydroxy D proline [compartment p] + ATP [cytosol] + H2O [cytosol] → Cis 4 Hydroxy D proline [cytosol] + ADP [cytosol] + H+ [cytosol] + Phosphate [cytosol]
   Genes: PP_1259

5. trans 4 Hydroxy D proline transport via ABC system
   Trans 4 Hydroxy L proline [compartment p] + ATP [cytosol] + H2O [cytosol] → Trans 4 Hydroxy L proline [cytosol] + ADP [cytosol] + H+ [cytosol] + Phosphate [cytosol]
   Genes: PP_1259

6. D amino valeric acid transport via ABC system periplasm
   5-Aminopentanoate [compartment p] + ATP [cytosol] + H2O [cytosol] → 5-Aminopentanoate [cytosol] + ADP [cytosol] + H+ [cytosol] + Phosphate [cytosol]
   Genes: PP_1137 and PP_1138 and PP_1139 and PP_1140 and PP_1141

7. L oxoproline transport via ABC system
   5-Oxoproline [compartment p] + ATP [cytosol] + H2O [cytosol] → 5-Oxoproline [cytosol] + ADP [cytosol] + H+ [cytosol] + Phosphate [cytosol]

8. agmatine transport via ABC system periplasm
   Agmatine [compartment p] + ATP [cytosol] + H2O [cytosol] → ADP [cytosol] + Agmatine [cytosol] + H+ [cytosol] + Phosphate [cytosol]

9. L Alaninylglutamate LalaLglu transport via ABC system periplasm
   L-alanine-L-glutamate [compartment p] + ATP [cytosol] + H2O [cytosol] → L-alanine-L-glutamate [cytosol] + ADP [cytosol] + H+ [cytosol] + Phosphate [cytosol]
   Genes: (PP_0882 or PP_0884 or PP_0885) and PP_0881 and PP_0880 and PP_0879 and PP_0878

10. L Alaninylhistidine Ala His transport via ABC system periplasm
   L alaninylhistidine [compartment p] + ATP [cytosol] + H2O [cytosol] → ADP [cytosol] + L alaninylhistidine [cytosol] + H+ [cytosol] + Phosphate [cytosol]
   Genes: (PP_0882 or PP_0884 or PP_0885) and PP_0881 and PP_0880 and PP_0879 and PP_0878

11. L Alaninylleucine Ala Leu transport via ABC system periplasm
   L alaninylleucine [compartment p] + ATP [cytosol] + H2O [cytosol] → ADP [cytosol] + L alaninylleucine [cytosol] + H+ [cytosol] + Phosphate [cytosol]
   Genes: (PP_0882 or PP_0884 or PP_0885) and PP_0881 and PP_0880 and PP_0879 and PP_0878

12. L Alaninylthreonine Ala thr transport via ABC system periplasm
   L alaninylthreonine [compartment p] + ATP [cytosol] + H2O [cytosol] → ADP [cytosol] + L alaninylthreonine [cytosol] + H+ [cytosol] + Phosphate [cytosol]
   Genes: (PP_0882 or PP_0884 or PP_0885) and PP_0881 and PP_0880 and PP_0879 and PP_0878

13. L Alaninyltryptophan Ala Trp transport via ABC system periplasm
   L alaninyltryptophan [compartment p] + ATP [cytosol] + H2O [cytosol] → ADP [cytosol] + L alaninyltryptophan [cytosol] + H+ [cytosol] + Phosphate [cytosol]
   Genes: (PP_0882 or PP_0884 or PP_0885) and PP_0881 and PP_0880 and PP_0879 and PP_0878

14. beta alanyl L alanine transport via ABC system periplasm
   ATP [cytosol] + Beta alanylL alanine [compartment p] + H2O [cytosol] → ADP [cytosol] + Beta alanylL alanine [cytosol] + H+ [cytosol] + Phosphate [cytosol]
   Genes: (PP_0882 or PP_0884 or PP_0885) and PP_0881 and PP_0880 and PP_0879 and PP_0878

15. beta alanyl beta alanine transport via ABC system periplasm
   ATP [cytosol] + Beta alanyl beta alanine [compartment p] + H2O [cytosol] → ADP [cytosol] + Beta alanyl beta alanine [cytosol] + H+ [cytosol] + Phosphate [cytosol]
   Genes: (PP_0882 or PP_0884 or PP_0885) and PP_0881 and PP_0880 and PP_0879 and PP_0878

16. beta alanyl L glycine transport via ABC system periplasm
   ATP [cytosol] + Beta alanylL glycine [compartment p] + H2O [cytosol] → ADP [cytosol] + Beta alanylL glycine [cytosol] + H+ [cytosol] + Phosphate [cytosol]
   Genes: (PP_0882 or PP_0884 or PP_0885) and PP_0881 and PP_0880 and PP_0879 and PP_0878

17. beta alanyl L leucine transport via ABC system periplasm
   ATP [cytosol] + Beta alanylL leucine [compartment p] + H2O [cytosol] → ADP [cytosol] + Beta alanylL leucine [cytosol] + H+ [cytosol] + Phosphate [cytosol]
   Genes: (PP_0882 or PP_0884 or PP_0885) and PP_0881 and PP_0880 and PP_0879 and PP_0878

18. beta alanyl L alanine transport via ABC system periplasm
   ATP [cytosol] + Beta Alaninamide [compartment p] + H2O [cytosol] → ADP [cytosol] + Beta Alaninamide [cytosol] + H+ [cytosol] + Phosphate [cytosol]
   Genes: (PP_0882 or PP_0884 or PP_0885) and PP_0881 and PP_0880 and PP_0879 and PP_0878 Closed in the default model.

19. Carnosine transport via ABC system periplasm
   ATP [cytosol] + L-Carnosine [compartment p] + H2O [cytosol] → ADP [cytosol] + L-Carnosine [cytosol] + H+ [cytosol] + Phosphate [cytosol]
   Genes: (PP_0882 or PP_0884 or PP_0885) and PP_0881 and PP_0880 and PP_0879 and PP_0878

20. Choline sulfate ABC transporter
   ATP [cytosol] + Choline sulfate [compartment p] + H2O [cytosol] → ADP [cytosol] + Choline sulfate [cytosol] + H+ [cytosol] + Phosphate [cytosol]
   Genes: (PP_0075 and PP_0076) or (PP_0868 and (PP_0869 or PP_0871) and PP_0870)

21. D arginine transport via ABC system periplasm
   D-Arginine [compartment p] + ATP [cytosol] + H2O [cytosol] → ADP [cytosol] + D-Arginine [cytosol] + H+ [cytosol] + Phosphate [cytosol]

22. D asparagine transport via ABC system periplasm
   D Asparagine [compartment p] + ATP [cytosol] + H2O [cytosol] → ADP [cytosol] + D Asparagine [cytosol] + H+ [cytosol] + Phosphate [cytosol]

23. 1 4 Diguanidinobutane transport via ABC system periplasm
   ATP [cytosol] + 1 4 Diguanidinobutane [compartment p] + H2O [cytosol] → ADP [cytosol] + 1 4 Diguanidinobutane [cytosol] + H+ [cytosol] + Phosphate [cytosol]

24. D leucine transport via ABC system periplasm
   ATP [cytosol] + H2O [cytosol] + D Leucine [compartment p] → ADP [cytosol] + H+ [cytosol] + D Leucine [cytosol] + Phosphate [cytosol]

25. D lysine transport via ABC system periplasm
   ATP [cytosol] + H2O [cytosol] + D-Lysine [compartment p] → ADP [cytosol] + H+ [cytosol] + D-Lysine [cytosol] + Phosphate [cytosol]
   Genes: (PP_0280 and PP_0281 and PP_0282 and PP_0283) or (PP_4483 and PP_4484 and PP_4485 and PP_4486) or (PP_3593 and PP_3594 and PP_3595 and PP_3597)

26. Glycine betaine transport via ABC system periplasm
   ATP [cytosol] + N,N-Dimethylglycine [compartment p] + H2O [cytosol] → ADP [cytosol] + N,N-Dimethylglycine [cytosol] + H+ [cytosol] + Phosphate [cytosol]
   Genes: PP_0294 and PP_0295 and PP_0296

27. dimethyl sulfone transport via ABC system periplasm
   ATP [cytosol] + Dimethyl sulfone [compartment p] + H2O [cytosol] → ADP [cytosol] + Dimethyl sulfone [cytosol] + H+ [cytosol] + Phosphate [cytosol]
   Genes: PP_0237 and PP_0240 and PP_0239

28. D Ornithine transport via ABC system periplasm
   ATP [cytosol] + H2O [cytosol] + D-Ornithine [compartment p] → ADP [cytosol] + H+ [cytosol] + D-Ornithine [cytosol] + Phosphate [cytosol]
   Genes: PP_0280 and PP_0281 and PP_0282 and PP_0283

29. D proline transport via ABC system periplasm
   ATP [cytosol] + H2O [cytosol] + D-Proline [compartment p] → ADP [cytosol] + H+ [cytosol] + Phosphate [cytosol] + D-Proline [cytosol]

30. D valine transport via ABC system periplasm
   ATP [cytosol] + H2O [cytosol] + D Valine [compartment p] → ADP [cytosol] + H+ [cytosol] + Phosphate [cytosol] + D Valine [cytosol]
   Genes: PP_4863 and PP_4864 and PP_4866 and PP_4867 and PP_4865

31. L ectoine transport via ABC system periplasm
   ATP [cytosol] + L Ectoine [compartment p] + H2O [cytosol] → ADP [cytosol] + L Ectoine [cytosol] + H+ [cytosol] + Phosphate [cytosol]
   Genes: PP_4425 and PP_4428 and PP_4427 and PP_4426

32. L Glycinylglutamine Gly Gln transport via ABC system periplasm
   ATP [cytosol] + L glycinylglutamine [compartment p] + H2O [cytosol] → ADP [cytosol] + L glycinylglutamine [cytosol] + H+ [cytosol] + Phosphate [cytosol]
   Genes: (PP_0882 or PP_0884 or PP_0885) and PP_0881 and PP_0880 and PP_0879 and PP_0878

33. L Glycinylglutamate Gly Glu transport via ABC system periplasm
   ATP [cytosol] + L glycinylglutamate [compartment p] + H2O [cytosol] → ADP [cytosol] + L glycinylglutamate [cytosol] + H+ [cytosol] + Phosphate [cytosol]
   Genes: (PP_0882 or PP_0884 or PP_0885) and PP_0881 and PP_0880 and PP_0879 and PP_0878

34. L Glycinilglycine Gly Gly transport via ABC system periplasm
   ATP [cytosol] + Glycylglycine [compartment p] + H2O [cytosol] → ADP [cytosol] + Glycylglycine [cytosol] + H+ [cytosol] + Phosphate [cytosol]
   Genes: (PP_0882 or PP_0884 or PP_0885) and PP_0881 and PP_0880 and PP_0879 and PP_0878

35. L Glycinylmethionine Gly Met transport via ABC system periplasm
   ATP [cytosol] + L Glycinylmethionine [compartment p] + H2O [cytosol] → ADP [cytosol] + L Glycinylmethionine [cytosol] + H+ [cytosol] + Phosphate [cytosol]
   Genes: (PP_0882 or PP_0884 or PP_0885) and PP_0881 and PP_0880 and PP_0879 and PP_0878

36. L Glycinilphenylalanin Gly Phe transport via ABC system periplasm
   ATP [cytosol] + Glycylphenylalanine [compartment p] + H2O [cytosol] → ADP [cytosol] + Glycylphenylalanine [cytosol] + H+ [cytosol] + Phosphate [cytosol]
   Genes: (PP_0882 or PP_0884 or PP_0885) and PP_0881 and PP_0880 and PP_0879 and PP_0878

37. L Glycinylserine Gly Ser transport via ABC system periplasm
   ATP [cytosol] + L glycinylserine [compartment p] + H2O [cytosol] → ADP [cytosol] + L glycinylserine [cytosol] + H+ [cytosol] + Phosphate [cytosol]
   Genes: (PP_0882 or PP_0884 or PP_0885) and PP_0881 and PP_0880 and PP_0879 and PP_0878

38. Guanidinoacetate transport via ABC system periplasm
   ATP [cytosol] + Guanidinoacetate [compartment p] + H2O [cytosol] → ADP [cytosol] + Guanidinoacetate [cytosol] + H+ [cytosol] + Phosphate [cytosol]

39. Guanidinovaleric acid transport via ABC system periplasm
   ATP [cytosol] + Delta Guanidinovaleric acid [compartment p] + H2O [cytosol] → ADP [cytosol] + Delta Guanidinovaleric acid [cytosol] + H+ [cytosol] + Phosphate [cytosol]

40. L hcys L transport via ABC system periplasm
   ATP [cytosol] + H2O [cytosol] + L-Homocysteine [compartment p] → ADP [cytosol] + H+ [cytosol] + L-Homocysteine [cytosol] + Phosphate [cytosol]

41. L Histidinylglycine His Gly transport via ABC system periplasm
   ATP [cytosol] + H2O [cytosol] + L histidinylglycine [compartment p] → ADP [cytosol] + H+ [cytosol] + L histidinylglycine [cytosol] + Phosphate [cytosol]
   Genes: (PP_0882 or PP_0884 or PP_0885) and PP_0881 and PP_0880 and PP_0879 and PP_0878

42. L Histidinylhistidine His His transport via ABC system periplasm
   ATP [cytosol] + H2O [cytosol] + L histidinylhistidine [compartment p] → ADP [cytosol] + H+ [cytosol] + L histidinylhistidine [cytosol] + Phosphate [cytosol]
   Genes: (PP_0882 or PP_0884 or PP_0885) and PP_0881 and PP_0880 and PP_0879 and PP_0878

43. L leucylleucine leuleu transport via ABC system periplasm
   ATP [cytosol] + H2O [cytosol] + Leucylleucine [compartment p] → ADP [cytosol] + H+ [cytosol] + Leucylleucine [cytosol] + Phosphate [cytosol]
   Genes: (PP_0882 or PP_0884 or PP_0885) and PP_0881 and PP_0880 and PP_0879 and PP_0878

44. mannose transport via ABC transporter
   ATP [cytosol] + H2O [cytosol] + D-Mannose [compartment p] → ADP [cytosol] + H+ [cytosol] + D-Mannose [cytosol] + Phosphate [cytosol]

45. Carbamoylputrescine transport via ABC system periplasm
   N-Carbamoylputrescine [compartment p] + ATP [cytosol] + H2O [cytosol] → N-Carbamoylputrescine [cytosol] + ADP [cytosol] + H+ [cytosol] + Phosphate [cytosol]

46. oxo arginine transport via ABC system periplasm
   2-Oxoarginine [compartment p] + ATP [cytosol] + H2O [cytosol] → 2-Oxoarginine [cytosol] + ADP [cytosol] + H+ [cytosol] + Phosphate [cytosol]

47. Phenylacetaldehyde transport via ABC system periplasm
   ATP [cytosol] + H2O [cytosol] + Phenylacetaldehyde [compartment p] → ADP [cytosol] + H+ [cytosol] + Phenylacetaldehyde [cytosol] + Phosphate [cytosol]
   Genes: PP_3466 or (PP_2673 and PP_2676)

48. phenylethylethanol abc transporter
   ATP [cytosol] + H2O [cytosol] + Phenylethyl alcohol [compartment p] → ADP [cytosol] + H+ [cytosol] + Phenylethyl alcohol [cytosol] + Phosphate [cytosol]
   Genes: PP_2673 and PP_2676

49. Phenyl ethylamine transport via ABC system periplasm
   ATP [cytosol] + H2O [cytosol] + Phenethylamine [compartment p] → ADP [cytosol] + H+ [cytosol] + Phenethylamine [cytosol] + Phosphate [cytosol]
   Genes: PP_3466

50. phosphate transport via ABC system uptake periplasm
   ATP [cytosol] + H2O [cytosol] + Diphosphate [compartment p] → ADP [cytosol] + H+ [cytosol] + Phosphate [cytosol] + Diphosphate [cytosol]
   Genes: (PP_5327 and PP_5326 and PP_5328 and PP_5329) or (PP_2658 and PP_2659 and PP_2657 and PP_2656)

51. siroheme transport via ABC system periplasm to cytosol
   ATP [cytosol] + H2O [cytosol] + Siroheme [compartment p] → ADP [cytosol] + H+ [cytosol] + Phosphate [cytosol] + Siroheme [cytosol]
   Genes: PP_4689 and PP_4687 and PP_4688 and PP_4686

52. Urea transport via ABC system periplasm
   ATP [cytosol] + H2O [cytosol] + Urea [compartment p] → ADP [cytosol] + H+ [cytosol] + Phosphate [cytosol] + Urea [cytosol]
   Genes: PP_4841 and PP_4842 and PP_4843 and PP_4844 and PP_4845

53. pentanesulfonate transport via ABC system periplasm
   ATP [cytosol] + H2O [cytosol] + Pentanesulfonate [compartment p] → ADP [cytosol] + H+ [cytosol] + Pentanesulfonate [cytosol] + Phosphate [cytosol]
   Genes: PP_0237 and PP_0240 and PP_0239

Genes: PP_3814, PP_3815, PP_3816, PP_3817, PP_1259, PP_1137, PP_1138, PP_1139, PP_1140, PP_1141, PP_0882, PP_0884, PP_0885, PP_0881, PP_0880, PP_0879, PP_0878, PP_0075, PP_0076, PP_0868, PP_0869, PP_0871, PP_0870, PP_0280, PP_0281, PP_0282, PP_0283, PP_4483, PP_4484, PP_4485, PP_4486, PP_3593, PP_3594, PP_3595, PP_3597, PP_0294, PP_0295, PP_0296, PP_0237, PP_0240, PP_0239, PP_4863, PP_4864, PP_4866, PP_4867, PP_4865, PP_4425, PP_4428, PP_4427, PP_4426, PP_3466, PP_2673, PP_2676, PP_5327, PP_5326, PP_5328, PP_5329, PP_2658, PP_2659, PP_2657, PP_2656, PP_4689, PP_4687, PP_4688, PP_4686, PP_4841, PP_4842, PP_4843, PP_4844, PP_4845

Subsystem: Transport, ABC system